Anaplerotic Reactions in an organism or community that the file does not name
Subsystem of ModelinRefCondition_thf_c (bgoli/cbmpy-dev), a genome-scale metabolic model of an organism or community that the file does not name. It holds 3 reactions.
The model file names no subsystems; reactions are grouped by the subsystem or pathway that their identifiers have in BiGG, VMH, KEGG or MetaCyc, so a group may be only a fragment of its pathway.

reaction | equation | compartment | EC | gene rule | PMID
PPC: phosphoenolpyruvate carboxylase | CO2 + H2O + Phosphoenolpyruvate → H+ + Phosphate + Oxaloacetate | cytosol | 4.1.1.31 | - | -
PPA: inorganic diphosphatase | H2O + Diphosphate → H+ + 2 Phosphate | cytosol | 3.6.1.1 | - | -
ME1: malic enzyme (NAD) | NADP+ + L-Malate → CO2 + NADPH + Pyruvate | cytosol | 1.1.1.38, 1.1.1.39 | - | -